Citrate cycle (TCA cycle) in an organism or community that the file does not name
Subsystem of TBepi2973_SEED_model (celawson87/reverseEcology), a genome-scale metabolic model of an organism or community that the file does not name. It holds 7 reactions and 6 genes.
The model file names no subsystems; reactions are grouped by the subsystem or pathway that their identifiers have in BiGG, VMH, KEGG or MetaCyc, so a group may be only a fragment of its pathway.

1. Isocitrate:NADP+ oxidoreductase (decarboxylating) (rxn01387_c0), EC 1.1.1.42
   NADP + Isocitrate <=> H+ + Oxalosuccinate + NADPH  (cytosol_0)
   Genes: TBepi2973_CDS_1983

2. Oxalosuccinate:NADP+ oxidoreductase (decarboxylating) (rxn00199_c0), EC 1.1.1.42
   H+ + Oxalosuccinate => CO2 + 2-Oxoglutarate  (cytosol_0)
   Genes: TBepi2973_CDS_1983

3. (S)-malate:NAD+ oxidoreductase (rxn00248_c0), EC 1.1.1.37
   L-Malate + NAD <=> H+ + Oxaloacetate + NADH  (cytosol_0)
   Genes: TBepi2973_CDS_1320

4. Citrate oxaloacetate-lyase ((pro-3S)-CH2COO- -> acetyl-CoA) (rxn00256_c0), EC 2.3.3.1
   Oxaloacetate + H2O + Acetyl-CoA => Citrate + H+ + CoA  (cytosol_0)
   Genes: TBepi2973_CDS_1343

5. citrate hydro-lyase (rxn00974_c0), EC 4.2.1.3
   Citrate <=> cis-Aconitate + H2O  (cytosol_0)
   Genes: unknown gene and TBepi2973_CDS_1664

6. isocitrate hydro-lyase (rxn01388_c0), EC 4.2.1.3
   Isocitrate <=> cis-Aconitate + H2O  (cytosol_0)
   Genes: unknown gene and TBepi2973_CDS_1664

7. Succinate:CoA ligase (ADP-forming) (rxn00285_c0), EC 6.2.1.4
   Succinate + ATP + CoA <=> Succinyl-CoA + Phosphate + ADP  (cytosol_0)
   Genes: TBepi2973_CDS_1708 and TBepi2973_CDS_1707

Genes: TBepi2973_CDS_1983, TBepi2973_CDS_1320, TBepi2973_CDS_1664, TBepi2973_CDS_1343, TBepi2973_CDS_1708, TBepi2973_CDS_1707